Streptomycin biosynthesis in Mycobacterium sp. MOTT36Y
Subsystem of Path2Models BMID000000142754, a genome-scale metabolic model of Mycobacterium sp. MOTT36Y. It holds 8 reactions and 12 genes.
The model assigns no subsystems; reactions are grouped by the KEGG pathway of their KEGG reaction, so a group may be only a fragment of its pathway. Arrows are two-way because the pipeline did not curate directions.

- H(+) + beta-D-glucose 6-phosphate(2-) + ADP <-> ATP + D-glucopyranose in the intracellular. ATP:D-glucose 6-phosphotransferase (EC 2.7.1.1, 2.7.1.2), encoded by W7S_22185. KEGG R00299.
- beta-D-glucose 6-phosphate(2-) <-> 1D-myo-inositol 3-phosphate(2-) in the intracellular. 1D-myo-inositol-3-phosphate lyase (isomerizing) (EC 5.5.1.4), encoded by W7S_00310. KEGG R07324.
- H2O + 1D-myo-inositol 3-phosphate(2-) <-> myo-inositol + phosphate in the intracellular. 1D-myo-Inositol 3-phosphate phosphohydrolase (EC 3.1.3.25), encoded by W7S_15000 or W7S_17125 or W7S_22055. KEGG R01187.
- H(+) + dTDP-4-dehydro-6-deoxy-L-mannose(2-) + NADPH <-> NADP(+) + dTDP-6-deoxy-beta-L-mannose in the intracellular. dTDP-6-deoxy-L-talose:NADP+ 4-oxidoreductase (EC 1.1.1.133, 1.1.1.134), encoded by W7S_20415. KEGG R02776, R02777.
- dTDP-4-dehydro-6-deoxy-L-mannose(2-) <-> dTDP-4-dehydro-6-deoxy-alpha-D-glucose in the intracellular. dTDP-4-dehydro-6-deoxy-D-glucose 3,5-epimerase (EC 5.1.3.13), encoded by W7S_05080 or W7S_21465. KEGG R06514.
- H2O + dTDP-4-dehydro-6-deoxy-alpha-D-glucose <-> dTDP-alpha-D-glucose in the intracellular. dTDPglucose 4,6-hydro-lyase (EC 4.2.1.46), encoded by W7S_21460 or W7S_23350. KEGG R06513.
- H(+) + diphosphate(3-) + dTDP-alpha-D-glucose <-> H(+) + dTTP(3-) + alpha-D-glucose 1-phosphate(2-) in the intracellular. dTTP:alpha-D-glucose-1-phosphate thymidylyltransferase (EC 2.7.7.24, 2.7.7.33), encoded by W7S_23705. KEGG R02328.
- beta-D-glucose 6-phosphate(2-) <-> alpha-D-glucose 1-phosphate(2-) in the intracellular. alpha-D-Glucose 1-phosphate 1,6-phosphomutase (EC 5.4.2.2, 5.4.2.5), encoded by W7S_19050. KEGG R08639.